1207470.4 (emmamglass/PATHGENN): Glycerolipid metabolism
Organism: Streptococcus pyogenes M1 476
5 reactions and 8 genes.
The model file names no subsystems; reactions are grouped by the subsystem or pathway that their identifiers have in BiGG, VMH, KEGG or MetaCyc, so a group may be only a fragment of its pathway.
Gene identifiers with a prefix, such as spz:M5005_Spy0622, appear to be sequence matches in KEGG and can belong to other species.

1. Phosphatidylglycerol:Membrane-Derived-Oligosaccharide-D-Glucose Glycerophosphotransferase, EC 2.7.8.20
   Diglucosyl-diacylglycerol + Phosphatidylglycerol <=> Glycerophosphoglycoglycerolipid + 1,2-Diacyl-sn-glycerol  (cytosol)
   Genes: spz:M5005_Spy0622 or carg:RSJ17_13145

2. ATP:1,2-diacylglycerol 3-phosphotransferase, EC 2.7.1.107
   ATP + 1,2-Diacyl-sn-glycerol <=> ADP + H+ + 1,2-diacyl-sn-glycerol 3-phosphate  (cytosol)
   Genes: spz:M5005_Spy0879 or apr:Apre_0330 or spy:SPy_0752

3. ATP:glycerol 3-phosphotransferase, EC 2.7.1.30
   ATP + Glycerol <=> ADP + H+ + Glycerol-3-phosphate  (cytosol)
   Genes: spy:SPy_1684

4. Sn-Glycerol-3-Phosphate Phosphohydrolase, EC 3.1.3.21
   Glycerol-3-phosphate + H2O => Glycerol + Phosphate  (cytosol)
   Genes: vig:BKP57_15180

5. Glycerol:Nad+ 2-Oxidoreductase, EC 1.1.1.6
   NAD + Glycerol <=> NADH + H+ + Glycerone  (cytosol)
   Genes: spy:SPy_2047

Genes: spz:M5005_Spy0622, carg:RSJ17_13145, spy:SPy_1684, vig:BKP57_15180, spy:SPy_2047, spz:M5005_Spy0879, apr:Apre_0330, spy:SPy_0752